One subsystem of SRR9206082.asm1 (Gibbons-Lab/2021_microbiome_course_data), a genome-scale metabolic model of an organism or community that the file does not name: 21 reactions and 21 genes.
The model file names no subsystems; reactions are grouped by the subsystem or pathway that their identifiers have in BiGG, VMH, KEGG or MetaCyc, so a group may be only a fragment of its pathway.

1. Dihydroxy-acid dehydratase (2,3-dihydroxy-3-methylbutanoate), EC 4.2.1.9
   (R)-2,3-Dihydroxy-3-methylbutanoate -> 3-Methyl-2-oxobutanoate + H2O  (cytosol)
   Genes: k141_203_56

2. 2-isopropylmalate synthase, EC 2.3.3.13
   3-Methyl-2-oxobutanoate + Acetyl-CoA + H2O -> 3-Carboxy-3-hydroxy-4-methylpentanoate + Coenzyme A + H+  (cytosol)
   Genes: k141_383_2 or k141_383_5

3. 2-isopropylmalate hydratase, EC 4.2.1.33
   2-Isopropylmaleate + H2O <-> 3-Carboxy-3-hydroxy-4-methylpentanoate  (cytosol)
   Genes: k141_383_3 or k141_383_4 or (k141_383_3 and k141_383_4)

4. Valine transaminase, EC 2.6.1.42, 2.6.1.6
   2-Oxoglutarate + L-Valine <-> 3-Methyl-2-oxobutanoate + L-Glutamate  (cytosol)
   Genes: k141_456_59 or k141_996_29

5. Valine-pyruvate aminotransferase, EC 2.6.1.66
   3-Methyl-2-oxobutanoate + L-Alanine <-> Pyruvate + L-Valine  (cytosol)
   Genes: k141_747_14

6. 2-aceto-2-hydroxybutanoate synthase, EC 2.2.1.6
   2-Oxobutanoate + H+ + Pyruvate -> (S)-2-Aceto-2-hydroxybutanoate + CO2  (cytosol)
   Genes: k141_203_55 or k141_383_42 or k141_782_21 or k141_839_48 or (k141_203_55 and k141_839_48) or (k141_383_42 and k141_839_48)

7. Ketol-acid reductoisomerase (2-Acetolactate), EC 1.1.1.86
   (S)-2-Aceto-2-hydroxybutanoate + H+ + Nicotinamide adenine dinucleotide phosphate - reduced <-> (R)-2,3-Dihydroxy-3-methylpentanoate + Nicotinamide adenine dinucleotide phosphate  (cytosol)
   Genes: k141_203_52

8. Dihydroxy-acid dehydratase (2,3-dihydroxy-3-methylpentanoate), EC 4.2.1.9
   (R)-2,3-Dihydroxy-3-methylpentanoate -> (S)-3-Methyl-2-oxopentanoate + H2O  (cytosol)
   Genes: k141_203_56

9. Isoleucine transaminase, EC 2.6.1.42
   2-Oxoglutarate + L-Isoleucine <-> (S)-3-Methyl-2-oxopentanoate + L-Glutamate  (cytosol)
   Genes: k141_456_59

10. Leucine transaminase, EC 2.6.1.42, 2.6.1.6, 2.6.1.67
   2-Oxoglutarate + L-Leucine <-> 4-Methyl-2-oxopentanoate + L-Glutamate  (cytosol)
   Genes: k141_456_59

11. Leucine transaminase (irreversible), EC 2.6.1.42, 2.6.1.6, 2.6.1.67
   4-Methyl-2-oxopentanoate + L-Glutamate -> 2-Oxoglutarate + L-Leucine  (cytosol)
   Genes: k141_456_101

12. Acetolactate synthase, EC 2.2.1.6
   H+ + 2 Pyruvate -> (S)-2-Acetolactate + CO2  (cytosol)
   Genes: k141_203_55 or k141_383_42 or k141_782_21 or k141_839_48 or (k141_203_55 and k141_839_48) or (k141_383_42 and k141_839_48)

13. Ketol-acid reductoisomerase (2,3-dihydroxy-3-methylbutanoate), EC 1.1.1.383, 1.1.1.86
   (R)-2,3-Dihydroxy-3-methylbutanoate + Nicotinamide adenine dinucleotide phosphate <-> (S)-2-Acetolactate + H+ + Nicotinamide adenine dinucleotide phosphate - reduced  (cytosol)
   Genes: k141_203_52

14. IBHH
   2 methylbutyraldehyde + Nicotinamide adenine dinucleotide - reduced <-> H+ + Isobutanol + Nicotinamide adenine dinucleotide  (cytosol)
   Genes: k141_1095_214

15. 3-isopropylmalate dehydrogenase, EC 1.1.1.85
   3-Carboxy-2-hydroxy-4-methylpentanoate + Nicotinamide adenine dinucleotide -> 3-Carboxy-4-methyl-2-oxopentanoate + H+ + Nicotinamide adenine dinucleotide - reduced  (cytosol)
   Genes: k141_203_49 or k141_383_6

16. 2-Oxo-4-methyl-3-carboxypentanoate decarboxylation, EC 1.1.1.85
   3-Carboxy-4-methyl-2-oxopentanoate + H+ -> 4-Methyl-2-oxopentanoate + CO2  (cytosol)
   Genes: k141_203_49 or k141_383_6 (can also be spontaneous)

17. 3-isopropylmalate dehydratase, EC 4.2.1.33
   3-Carboxy-2-hydroxy-4-methylpentanoate <-> 2-Isopropylmaleate + H2O  (cytosol)
   Genes: k141_383_3 or k141_383_4 or (k141_383_3 and k141_383_4)

18. Isovaleryl CoA synthetase
   3-Methylbutanoic acid + ATP + Coenzyme A -> AMP + Isovaleryl-CoA + Diphosphate  (cytosol)
   Genes: k141_910_23

19. MB2CFO
   Flavin adenine dinucleotide oxidized + 2-methylbutanoyl-CoA -> Trans-2-Methylbut-2-enoyl-CoA + Flavin adenine dinucleotide reduced + 4 H+  (cytosol)
   Genes: k141_383_56

20. L-threonine deaminase, EC 4.3.1.19
   L-Threonine -> 2-Oxobutanoate + Ammonium  (cytosol)
   Genes: k141_1088_3 or k141_203_55 or k141_330_20

21. Isoleucine biosynthesi step i
   2-Oxobutanoate + Hydroxy ethyl Thiamin diphosphate -> (S)-2-Aceto-2-hydroxybutanoate + Thiamine diphosphate  (cytosol)
   Genes: k141_203_55

Subsystem: Valine, leucine, and isoleucine metabolism